Sphingolipid metabolism in Escherichia coli DEC4F
Subsystem of AGORA2 Escherichia coli DEC4F, a genome-scale metabolic model of Escherichia coli DEC4F, version 2.01. It holds 13 reactions and 8 genes.

- N-Acetyl-D-galactosaminyl-1,4-beta-N-acetylneuraminyl-2,3-alpha-D- galactosyl-1,4-beta-D-glucosylceramide + Water ⇌ N-acetylneuraminate + GA2 in the cytosol. N-Acetyl-D-galactosaminyl-(N-acetylneuraminyl)-D-galactosyl-D-glucosylceramide Hydrolase, encoded by WP_000871478.1.
- beta-D-Galactosyl-1,4-beta-D-glucosylceramide + N-acetylneuraminate ⇌ alpha-N-acetylneuraminosyl-(2->3)-beta-D-galactosyl-(1->4)-beta-D-glucosylceramide(1-) + Water in the cytosol. (N-Acetylneuraminyl)-D-galactosyl-D-glucosylceramide hydrolase, encoded by WP_000871478.1.
- beta-D-Galactosyl-1,4-beta-D-glucosylceramide + Water ⇌ D-Galactose + D-glucosyl-N-acylsphingosine in the cytosol. beta-D-Galactosyl-1,4-beta-D-glucosylceramide galactohydrolase, encoded by BC56_RS23580 or WP_000177948.1.
- beta-D-Galactosyl-1,4-beta-D-glucosylceramide + Water ⇌ beta D-Galactose + D-glucosyl-N-acylsphingosine in the cytosol. beta-D-Galactosyl-1,4-beta-D-glucosylceramide galactohydrolase, encoded by WP_000177948.1 or BC56_RS23580.
- ceramide 1-phosphate(2-) + Water → N-acylsphingosine + hydrogenphosphate in the cytosol. Phosphatidate Phosphatase (EC 3.1.3.4), encoded by WP_001302045.1.
- N-acylsphingosine + Phosphatidylcholine → diglyceride + sphingomyelin betaine in the cytosol. Sphingomyelin Synthase (Homo Sapiens), encoded by WP_000461646.1.
- Water + sphingomyelin betaine → choline phosphate(1-) + N-acylsphingosine + proton in the cytosol. Sphingomyelin Phosphodiesterase (EC 3.1.4.12), encoded by BC56_RS02530.
- Phosphodimethylethanolamine + S-Adenosyl-L-methionine ⇌ S-Adenosyl-L-homocysteine + choline phosphate(1-) in the cytosol. S-Adenosyl-L-Methionine:Phosphodimethylethanolamine N-Methyltransferase (EC 2.1.1.103), encoded by WP_000139119.1.
- N-methylethanolaminium phosphate(1-) + S-Adenosyl-L-methionine ⇌ Phosphodimethylethanolamine + S-Adenosyl-L-homocysteine + 2 proton in the cytosol. S-Adenosyl-L-Methionine:Methylethanolamine Phosphate N-Methyltransferase (EC 2.1.1.103), encoded by WP_000139119.1.
- Water + sphingosine 1-phosphate(1-) → hydrogenphosphate + sphingosine(1+) in the cytosol. Phosphatidate Phosphatase (EC 3.1.3.4), encoded by WP_001302045.1.
- N-acetylneuraminosyl-D-galactosyl-N-acetyl-D-galactosaminyl-(N-acetylneuraminosyl)-D-galactosyl-D-glucosylceramide dianion + Water → N-acetylneuraminate + ganglioside GM1 in the cytosol. Sialidase, Cytosol (Neu2), encoded by WP_000871478.1.
- proton + Palmitoyl-CoA (n-C16:0CoA) + L-serine → (2S)-1-hydroxy-3-oxooctadecan-2-aminium + Carbon dioxide + Coenzyme A in the cytosol. Serine C-Palmitoyltransferase (EC 2.3.1.50), encoded by WP_000184851.1.
- Water + (2S,3R)-2-azaniumyl-3-hydroxyoctadecyl phosphate → hydrogenphosphate + sphinganine(1+) in the cytosol. 3-Sn-Phosphatidate Phosphohydrolase Sphingolipid Metabolism (EC 3.1.3.4), encoded by WP_001302045.1.

Genes: WP_000871478.1, BC56_RS23580, WP_000177948.1, WP_001302045.1, BC56_RS02530, WP_000184851.1, WP_000461646.1, WP_000139119.1